Glycerophospholipid metabolism in Lactobacillus sp. FMNP02
Subsystem of Lactobacillus sp. FMNP02 (Tjmoutinho/Lactobacillus), a genome-scale metabolic model of Lactobacillus sp. FMNP02. It holds 10 reactions and 8 genes.
The model file names no subsystems; reactions are grouped by the subsystem or pathway that their identifiers have in BiGG, VMH, KEGG or MetaCyc, so a group may be only a fragment of its pathway.

1. sn-Glycero-3-phosphocholine glycerophosphohydrolase, EC 3.1.4.2, 3.1.4.46
   H2O + Glycerophosphocholine => H+ + Glycerol-3-phosphate + Choline  (cytosol)
   Genes: 1590063_._3_._peg_._1578 or 1590063_._3_._peg_._966

2. sn-Glycerol-3-phosphate:NADP+ 2-oxidoreductase, EC 1.1.1.94
   NADP + Glycerol-3-phosphate <=> NADPH + H+ + Glycerone-phosphate  (cytosol)
   Genes: 1590063_._3_._peg_._140 or 1590063_._3_._peg_._140

3. sn-Glycerol-3-phosphate:NAD+ 2-oxidoreductase, EC 1.1.1.8, 1.1.1.94
   NAD + Glycerol-3-phosphate <=> NADH + H+ + Glycerone-phosphate  (cytosol)
   Genes: 1590063_._3_._peg_._140 or 1590063_._3_._peg_._140

4. Acyl-CoA:glycerone-phosphate O-acyltransferase, EC 2.3.1.42
   Glycerone-phosphate + Acyl-CoA <=> CoA + Acylglycerone phosphate  (cytosol)
   Genes: 1590063_._3_._peg_._1853

5. sn-Glycerol-3-phosphate:(acceptor) 2-oxidoreductase, EC 1.1.5.3, 1.1.99.5
   FAD + H+ + Glycerol-3-phosphate <=> Glycerone-phosphate + FADH2  (cytosol)
   Genes: 1590063_._3_._peg_._1734

6. sn-Glycero-3-phosphoethanolamine glycerophosphohydrolase, EC 3.1.4.2, 3.1.4.46
   H2O + Glycerophosphoethanolamine <=> H+ + Glycerol-3-phosphate + Aminoethanol  (cytosol)
   Genes: 1590063_._3_._peg_._1578 or 1590063_._3_._peg_._966

7. CTP:sn-glycerol-3-phosphate cytidylyltransferase, EC 2.7.7.39
   CTP + Glycerol-3-phosphate => PPi + CDPglycerol  (cytosol)

8. ethanolamine ammonia-lyase (acetaldehyde-forming), EC 4.3.1.7
   Aminoethanol <=> NH3 + Acetaldehyde  (cytosol)
   Genes: 1590063_._3_._peg_._317

9. ATP:choline phosphotransferase, EC 2.7.1.32
   ATP + Choline <=> ADP + H+ + Phosphocholine  (cytosol)
   Genes: 1590063_._3_._peg_._686

10. CTP:ethanolamine-phosphate cytidylyltransferase, EC 2.7.7.14
   CTP + Phosphoethanolamine <=> PPi + CDPethanolamine  (cytosol)
   Genes: 1590063_._3_._peg_._903